folate transformations II in an organism or community that the file does not name
Subsystem of output_orthofinder_from_UTI89 (PaulineGHG/aucomana), a genome-scale metabolic model of an organism or community that the file does not name. It holds 9 reactions and 11 genes.

- a (6S)-5-formyltetrahydrofolate + ATP -> a 5,10-methenyltetrahydrofolate + ADP + phosphate in the cytosol. hypothetical protein YgfA, encoded by SF2897.
- a 5,10-methenyltetrahydrofolate + H2O <-> an N10-formyltetrahydrofolate + H+ in the cytosol. 5,10-methylene-tetrahydrofolate dehydrogenase; 5,10-methylene-tetrahydrofolate cyclohydrolase, encoded by SF0460.
- a 5,10-methylenetetrahydrofolate + NADP+ <-> a 5,10-methenyltetrahydrofolate + NADPH in the cytosol. 5,10-methylene-tetrahydrofolate dehydrogenase; 5,10-methylene-tetrahydrofolate cyclohydrolase, encoded by SF0460.
- L-homocysteine + a 5-methyltetrahydrofolate -> L-methionine + a tetrahydrofolate in the cytosol. regulator for metE and MetH, encoded by (SF4085) or (SF3906).
- formate + a tetrahydrofolate + ATP -> phosphate + an N10-formyltetrahydrofolate + ADP in the cytosol. hypothetical protein YegO, encoded by SF2141.
- glycine + a tetrahydrofolate + NAD+ <-> a 5,10-methylenetetrahydrofolate + ammonium + CO2 + NADH in the cytosol. decarboxylating glycine dehydrogenase, encoded by (SF2889) or (SF2890).
- L-serine + a tetrahydrofolate <-> a 5,10-methylenetetrahydrofolate + glycine + H2O in the cytosol. serine hydroxymethyltransferase, encoded by SF2598.
- a 5,10-methylenetetrahydrofolate + dUMP -> dTMP + a 7,8-dihydrofolate in the cytosol. thymidylate synthetase, encoded by (SF2837) or (SF3924).
- a 7,8-dihydrofolate + NADPH + H+ -> a tetrahydrofolate + NADP+ in the cytosol. dihydrofolate reductase, encoded by SF0045.